Biosynthesis of vancomycin group antibiotics in Methylocella silvestris (strain BL2 / DSM 15510 / NCIMB 13906)
Subsystem of Path2Models BMID000000141260, a genome-scale metabolic model of Methylocella silvestris (strain BL2 / DSM 15510 / NCIMB 13906). It holds 1 reaction and 2 genes.
The model assigns no subsystems; reactions are grouped by the KEGG pathway of their KEGG reaction, so a group may be only a fragment of its pathway. Arrows are two-way because the pipeline did not curate directions.

reaction | equation | compartment | EC | gene rule | PMID
MNXR5009_i: dTDPglucose 4,6-hydro-lyase | H2O + dTDP-4-dehydro-6-deoxy-alpha-D-glucose <-> dTDP-alpha-D-glucose | intracellular | 4.2.1.46 | Msil_2711 or MetaCyc_GCND_2754_MONOMER | -

Genes: Msil_2711, MetaCyc_GCND_2754_MONOMER